# Taurine and hypotaurine metabolism - Allobosea sp. RAC05
KEGG pathway bos00430
Organism: Allobosea sp. RAC05 (Prokaryotes > Bacteria > Alphaproteobacteria > Allobosea)
Projected from a reference pathway through KEGG orthologs, so not all of it need apply to this organism.
Class: Metabolism > Metabolism of other amino acids

## Phosphate acetyltransferase-acetate kinase pathway, acetyl-CoA => acetate (module M00579, complete in this genome)
(1) Acetyl-CoA <=> Acetyl phosphate. Acetyl-CoA + Orthophosphate <=> CoA + Acetyl phosphate (R00230, EC 2.3.1.8). Catalysed by phosphate acetyltransferase: BSY19_145.
(2) Acetyl phosphate <=> Acetate. ATP + Acetate <=> ADP + Acetyl phosphate (R00315, EC 2.7.2.1). Catalysed by acetate kinase: ackA (BSY19_146).

## Further reactions
  L-Glutamate => 2-Oxoglutarate. L-Glutamate + NAD+ + H2O <=> 2-Oxoglutarate + Ammonia + NADH + H+ (R00243, EC 1.4.1.2). Catalysed by glutamate dehydrogenase: BSY19_278.
  Taurine => 5-L-Glutamyl-taurine. (5-L-Glutamyl)-peptide + Taurine <=> Peptide + 5-L-Glutamyl-taurine (R01687, EC 2.3.2.2). Catalysed by gamma-glutamyltranspeptidase / glutathione hydrolase: ggt (BSY19_2863), BSY19_926, BSY19_98, ggt (BSY19_255), ggt (BSY19_590), ggt (BSY19_3795), ggt (BSY19_3919), BSY19_1759.

## Modules complete in this genome
  Phosphate acetyltransferase-acetate kinase pathway, acetyl-CoA => acetate (M00579)
